Pyruvate metabolism in Pediococcus pentosaceus ATCC 25745
Subsystem of KBase model GCF_000014505.1, a genome-scale metabolic model of Pediococcus pentosaceus ATCC 25745. It holds 5 reactions and 5 genes.
The model file names no subsystems; reactions are grouped by the subsystem or pathway that their identifiers have in BiGG, VMH, KEGG or MetaCyc, so a group may be only a fragment of its pathway.

reaction | equation | compartment | EC | gene rule | PMID
(R)-Lactate:ferricytochrome-c 2-oxidoreductase | 2 Cytochrome c3+ + D-Lactate <=> Pyruvate + 2 H+ + 2 Cytochrome c2+ | cytosol | 1.1.2.4 | PEPE_RS04250 | -
Pyruvate:oxygen 2-oxidoreductase (phosphorylating) | O2 + Phosphate + Pyruvate + H+ => CO2 + H2O2 + Acetylphosphate | cytosol | 1.2.3.3 | spxB and spxB | -
(R)-Lactate:NAD+ oxidoreductase | NAD + D-Lactate <=> NADH + Pyruvate + H+ | cytosol | 1.1.1.28 | PEPE_RS04250 | -
(S)-Lactate:ferricytochrome-c 2-oxidoreductase | 2 Cytochrome c3+ + L-Lactate <=> Pyruvate + 2 H+ + 2 Cytochrome c2+ | cytosol | 1.1.2.3 | PEPE_RS07545 and PEPE_RS01075 | -
(S)-malate:NAD+ oxidoreductase (decarboxylating) | NAD + L-Malate => NADH + CO2 + Pyruvate | cytosol | 1.1.1.38, 1.1.1.39 | PEPE_RS07860 | -